iJL1143: genome-scale metabolic model of Fusarium venenatum A3/5, version 1.1.0 (MGuo-Lab/Fvenenatum-GEM): genome-scale metabolic model of an organism or community that the file does not name
File iJL1143.xml in the GitHub repository MGuo-Lab/Fvenenatum-GEM.

The model has 2264 reactions, 1797 metabolites and 1143 genes. Metabolites by compartment: cytoplasm 980, extracellular 420, mitochondria 253, peroxisome 138, Golgi 3, vacuole 2, nucleus 1.
The model file names no subsystems; reactions are grouped by the subsystem or pathway that their identifiers have in BiGG, VMH, KEGG or MetaCyc, so a group may be only a fragment of its pathway.

Subsystems (reactions, genes):
- Reactions with no subsystem: 1419, 983
- Transport: 460, 165
- Exchange and demand reactions: 385, 0

Biomass reaction Artificial reaction: 61 ATP [cytoplasm] + 0.119622 Cellwall (1 g dry cellwall) [cytoplasm] + 0.00899106 Deoxyribonucleic acid [cytoplasm] + 61 Water [cytoplasm] + 0.852843 Artificial metabolite. The metabolites found in the biomass. Measured in grams [cytoplasm] + 1.77605 Artificial metabolite. A group of small molecules found in the biomass [cytoplasm] + 0.38902 Protein [nucleus] + 0.0950145 Ribonucleic acid [cytoplasm] => 61 ADP [cytoplasm] + A. niger biomass [cytoplasm] + 61 Orthophosphate [cytoplasm]